One subsystem of AGORA2 Staphylococcus aureus LVP5, a genome-scale metabolic model of Staphylococcus aureus LVP5, version 2.01: 5 reactions and 5 genes.

1. acetolactate decarboxylase, EC 4.1.1.5
   (S)-2-Acetolactate + H+ -> (R)-Acetoin + CO2  (cytosol)
   Genes: G350_RS0103485 or G350_RS0100085

2. acetoin dehydrogenase complex, EC 2.3.1.190
   (R)-Acetoin + CoA + NAD+ <-> Acetaldehyde + Acetyl-CoA + H+ + NADH  (cytosol)

3. R R butanediol dehydrogenase, EC 1.1.1.4
   R R 2 3 Butanediol + NAD+ <-> (R)-Acetoin + H+ + NADH  (cytosol)
   Genes: G350_RS0111400

4. acyl-CoA dehydrogenase (butanoyl-CoA), EC 1.3.8.1
   crotonoyl-CoA(4-) + H+ + NADH <-> Butanoyl-CoA + NAD+  (cytosol)
   Genes: G350_RS0111155 or G350_RS0100470

5. acyl-CoA dehydrogenase (hexanoyl-CoA), EC 1.3.8.1
   H+ + trans-Hex-2-enoyl-CoA + NADH <-> Hexanoyl-CoA (n-C6:0CoA) + NAD+  (cytosol)
   Genes: G350_RS0100470 or G350_RS0111155

Genes: G350_RS0103485, G350_RS0100085, G350_RS0111155, G350_RS0100470, G350_RS0111400

Subsystem: Butanoate metabolism